Starch and sucrose metabolism in Bacillus cereus G9241
Subsystem of AGORA2 Bacillus cereus G9241, a genome-scale metabolic model of Bacillus cereus G9241, version 2.01. It holds 24 reactions and 22 genes.

- 8 H2O + starch, structure 1 (1,6-{7[1,4-Glc], 4[1,4-Glc]}) => 8 D-glucose + starch, structure 2 (1,6-{2[1,4-Glc], [1,4-Glc]}) in the extracellular space. Alpha-Amylase, Extracellular (Strch1 -> Strch2), no gene assigned.
- H2O + starch, structure 2 (1,6-{2[1,4-Glc], [1,4-Glc]}) => D-glucose + Maltose in the extracellular space. Oligo-1, 6-Glucosidase (Strch2 ->Strch3), Extracellular, no gene assigned.
- glycogen, structure 2 (glycogenin-1,6-{7[1,4-Glc], 4[1,4-Glc]}) + 8 H2O => 8 D-glucose + glycogen, structure 4 (glycogenin-1,6-{2[1,4-Glc], [1,4-Glc]}) in the extracellular space. Alpha-Amylase, Extracellular (Glygn2 -> Glygn4), no gene assigned.
- glycogen, structure 4 (glycogenin-1,6-{2[1,4-Glc], [1,4-Glc]}) + H2O => D-glucose + glycogen, structure 5 (glycogenin-2[1,4-Glc]) in the extracellular space. Oligo-1, 6-Glucosidase (Glygn4 -> Glygn5), Extracellular, no gene assigned.
- glycogen, structure 5 (glycogenin-2[1,4-Glc]) + H2O => Tyr-194 of apo-glycogenin protein (primer for glycogen synthesis) + Maltose in the extracellular space. Glucoamylase, Extracellular (Glygn5 -> Malt), no gene assigned.
- cellobiose + H2O => 2 D-glucose in the cytosol. 1,4-beta-D-Glucan glucohydrolase (EC 3.2.1.21), encoded by AQ16_RS22070.
- H2O + alpha-Methyl-D-glucoside <=> D-glucose + methanol in the cytosol. beta-glucosidase (methyl-alpha-D-glucoside) (EC 3.2.1.21), encoded by AQ16_RS22070.
- H2O + beta-Methylglucoside <=> D-glucose + methanol in the cytosol. beta-glucosidase (EC 3.2.1.21), encoded by AQ16_RS22070.
- 2 Sucrose <=> 1F-beta-D-Fructosylsucrose + D-glucose in the cytosol. Sucrose:sucrose 1F-beta-D-fructosyltransferase, encoded by AQ16_RS17020 or AQ16_RS09980 or WP_000658369.1 or WP_002194370.1.
- Dextrin + 5 H2O => 6 D-glucose in the cytosol. Maltodextrin glucosidase (dextrin) (EC 3.2.1.20), encoded by AQ16_RS20695 or WP_033692383.1 or WP_050412758.1.
- ADP alpha-D-glucoside(2-) => ADP + Glycogen + H+ in the cytosol. glycogen synthase (ADPGlc) (EC 2.4.1.21), encoded by AQ16_RS16070.
- Glycogen + phosphate => D-Glucose 1-phosphate in the cytosol. glycogen phosphorylase, encoded by WP_001976093.1 or AQ16_RS16075.
- 3-Phospho-D-glyceroyl phosphate + D-Glucose 1-phosphate => 3-Phospho-D-glycerate + Alpha-D-Glucose 1,6-bisphosphate in the cytosol. 3 phospho D glyceroyl phosphate alpha D glucose 1 phosphate 6 phosphotransferase, encoded by AQ16_RS17525.
- CTP + D-Glucose 1-phosphate + H+ <=> CDPglucose + Diphosphate in the cytosol. Glucose-1-phosphate cytidylyltransferase (EC 2.7.7.33), encoded by AQ16_RS24030 or WP_001969081.1.
- 2 D-Glucose 1-phosphate + H+ => Alpha-D-Glucose 1,6-bisphosphate + D-glucose in the cytosol. D Glucose 1 phosphate D glucose 1 phosphate 6 phosphotransferase irreversible, encoded by WP_001976060.1.
- H2O + Isomaltose, Brachiose => 2 D-glucose in the cytosol. Isomaltose 6-alpha-D-glucanohydrolase (EC 3.2.1.10), encoded by WP_050412758.1 or WP_033692383.1 or AQ16_RS20695.
- H2O + maltoheptaose => D-glucose + Maltohexaose in the cytosol. Maltodextrin glucosidase (maltoheptaose) (EC 3.2.1.1), encoded by WP_050412758.1 or WP_033692383.1 or AQ16_RS20695.
- H2O + Maltohexaose => D-glucose + maltopentaose in the cytosol. Maltodextrin glucosidase (maltohexaose) (EC 3.2.1.1), encoded by AQ16_RS20695 or WP_033692383.1 or WP_050412758.1.
- H2O + maltopentaose => D-glucose + Maltotetraose in the cytosol. Maltodextrin glucosidase (maltopentaose) (EC 3.2.1.1), encoded by AQ16_RS20695 or WP_050412758.1 or WP_033692383.1.
- H2O + Maltotetraose => D-glucose + maltotriose in the cytosol. Maltodextrin glucosidase (maltotetraose) (EC 3.2.1.1), encoded by WP_033692383.1 or WP_050412758.1 or AQ16_RS20695.
- H2O + maltotriose => D-glucose + Maltose in the cytosol. Maltodextrin Glucosidase (Maltotriose) (EC 3.2.1.20), encoded by AQ16_RS20695 or WP_033692383.1 or WP_050412758.1.
- H2O + Maltose => 2 D-glucose in the cytosol. Alpha-Glucosidase (EC 3.2.1.20), encoded by (WP_050412758.1 or WP_033692383.1 or AQ16_RS20695) or AQ16_RS10955.
- Acetyl-CoA + Maltose <=> Acetyl-maltose + CoA in the cytosol. maltose O-acetyltransferase (EC 2.3.1.79), encoded by (WP_001969025.1 or WP_001971020.1 or AQ16_RS24140 or AQ16_RS17185) or AQ16_RS00690.
- H2O + alpha,alpha-Trehalose 6-phosphate => D-Glucose 6-phosphate + D-glucose in the cytosol. trehalose-6-phosphate hydrolase (EC 3.2.1.93), encoded by AQ16_RS09810.